One subsystem of bsubtilis (hollowjellyfish0405/GEM-Analysis-gapseq-AlphaGEM-Zebrafish), a genome-scale metabolic model of an organism or community that the file does not name: 3 reactions and 11 genes.

1. beta-alanine:2-oxoglutarate aminotransferase, EC 2.6.1.19
   2-Oxoglutarate + beta-Alanine <=> L-Glutamate + 3-Oxopropanoate  (cytosol)
   Genes: sp_P33189_P33189 or sp_P94427_P94427

2. 4-Aminobutanoate:2-oxoglutarate aminotransferase, EC 2.6.1.19
   2-Oxoglutarate + GABA <=> L-Glutamate + 4-Oxobutanoate  (cytosol)
   Genes: sp_P94427_P94427

3. Succinate-semialdehyde:NADP+ oxidoreductase, EC 1.2.1.79
   H2O + NADP + 4-Oxobutanoate => 2 H+ + NADPH + Succinate  (cytosol)
   Genes: sp_O06478_O06478 or sp_O34660_O34660 or sp_P39634_P39634 or sp_P42236_P42236 or sp_P42412_P42412 or sp_P71016_P71016 or sp_P94358_P94358 or sp_P94391_P94391 or sp_P94428_P94428

Subsystem: nicotine degradation I (pyridine pathway)